IJN1463EXP_duplicated (brsynth/damn_library), a genome-scale metabolic model of Pseudomonas putida KT2440: subsystems with one or two reactions
The model file names no subsystems; reactions are grouped by the subsystem or pathway that their identifiers have in BiGG, VMH, KEGG or MetaCyc, so a group may be only a fragment of its pathway.

Other Amino Acid Metabolism
1. Amidase (AMID4), EC 3.5.1.4
   Acetamide + H2O => Acetate + Ammonium  (cytosol)
   Genes: ramA
2. Choline dehydrogenase (CHOLD), EC 1.1.1.1
   Choline + Nicotinamide adenine dinucleotide => Betaine aldehyde + H+ + Nicotinamide adenine dinucleotide - reduced  (cytosol)
   Genes: betA-II

ROS Detoxification
1. Catalase (CAT), EC 1.11.1.21, 1.11.1.6
   2 Hydrogen peroxide => 2 H2O + O2  (cytosol)
   Genes: katE or katG
2. Superoxide dismutase (SPODM), EC 1.15.1.1
   2 H+ + 2 Superoxide anion => Hydrogen peroxide + O2  (cytosol)
   Genes: sodB or sodA

Sulfite metabolism
1. Cyanide sulfurtransferase (CYANST), EC 2.8.1.1
   Hydrogen cyanide + Thiosulfate => H+ + Sulfite + Thiocyanate  (cytosol)
   Genes: glpE or rhdA or sseA

Folate biosynthesis
1. Dihydroneopterin aldolase (DHNPA_1)
   Dihydroneopterin => 2 Amino 4 hydroxy 6 hydroxymethyl 7 8 dihydropteridine + Glycolaldehyde  (cytosol)
   Genes: folB
2. Dihydropteroate synthase (DHPS)
   2 Amino 4 hydroxy 6 hydroxymethyl 7 8 dihydropteridine + 4-Aminobenzoate => Dihydropteroate + H2O  (cytosol)
   Genes: folP

Formaldehyde Metabolism
1. Formaldehyde dismutase (FALDM_for)
   2 Formaldehyde + H2O => Formate + H+ + Methanol  (cytosol)
   Genes: fdhA
2. Formaldehyde dismutase (FALDM_rev)
   Formate + H+ + Methanol => 2 Formaldehyde + H2O  (cytosol)

Methane metabolism
1. Formate dehydrogenase (FDH), EC 1.2.1.2
   Formate + Nicotinamide adenine dinucleotide => CO2 + Nicotinamide adenine dinucleotide - reduced  (cytosol)
   Genes: (PP_2183 and PP_2184 and PP_2185 and PP_2186) or (fdoG and fdoH and fdoI and fdhE)

Glycerolipid metabolism
1. D-Glyceraldehyde dehydrogenase (GLYALDDr_for), EC 1.2.1.3
   D-Glyceraldehyde + H2O + Nicotinamide adenine dinucleotide => (R)-Glycerate + 2 H+ + Nicotinamide adenine dinucleotide - reduced  (cytosol)
   Genes: aldB-I or PP_2694
2. D-Glyceraldehyde dehydrogenase (GLYALDDr_rev), EC 1.2.1.3
   (R)-Glycerate + 2 H+ + Nicotinamide adenine dinucleotide - reduced => D-Glyceraldehyde + H2O + Nicotinamide adenine dinucleotide  (cytosol)

Glutathione metabolism
1. Glutathione peridoxase (GTHPi), EC 1.11.1.9
   2 Reduced glutathione + Hydrogen peroxide => Oxidized glutathione + 2 H2O  (cytosol)
   Genes: gpx or PP_1686 or PP_0777
2. 5-Oxoproline amidohydrolase (ATP-hydrolysing) (ir) (OPAH), EC 3.5.2.9
   5-Oxoproline + ATP + 2 H2O => ADP + L-Glutamate + H+ + Phosphate  (cytosol)
   Genes: oplA and oplB

Terpenoid backbone biosynthesis
1. Hydroxymethylglutaryl-CoA lyase (HMGL), EC 4.1.3.4
   Hydroxymethylglutaryl CoA => Acetoacetate + Acetyl-CoA  (cytosol)
   Genes: mvaB

Heme Degradation
1. Heme oxygenase 1 (HOXG), EC 1.14.99.3
   5 H+ + 3 Nicotinamide adenine dinucleotide phosphate - reduced + 3 O2 + Protoheme => Biliverdin cytosol + Carbon monoxide + Fe2+ + 3 H2O + 3 Nicotinamide adenine dinucleotide phosphate  (cytosol)
   Genes: hemO or PP_2582

Nucleotide Metabolism
1. 5-Methylcytosine aminohydrolase (MCSNAH), EC 3.5.4.1
   5-Methylcytosine + H2O + H+ => Ammonium + Thymine  (cytosol)
   Genes: codA
2. CTP synthase  NH3 (CTPS1), EC 6.3.4.2
   ATP + Ammonium + UTP => ADP + CTP + 2 H+ + Phosphate  (cytosol)
   Genes: pyrG

Inositol Metabolism
1. Methylmalonate-semialdehyde dehydrogenase (malonic semialdehyde) (MMSAD3), EC 1.2.1.18, 1.2.1.27
   Coenzyme A + Malonate semialdehyde + Nicotinamide adenine dinucleotide => Acetyl-CoA + CO2 + Nicotinamide adenine dinucleotide - reduced  (cytosol)
   Genes: mmsA-I

Central Metabolism
1. 3-oxoacid CoA-transferase (Succinyl-CoA: acetoacetate) (OCOAT1), EC 2.8.3.5
   Acetoacetate + Succinyl-CoA => Acetoacetyl-CoA + Succinate  (cytosol)
   Genes: atoA and atoB

Aromatic Acid Breakdown
1. Phenylacetic acid transport via outer membrane porin (PACt1_i)
   Phenylacetic acid [extracellular space] => Phenylacetic acid [periplasm]
   Genes: phaK
2. Phenylacetic acid transport via outer membrane porin (PACt1_o)
   Phenylacetic acid [periplasm] => Phenylacetic acid [extracellular space]

Cofactor biosynthesis: Vitamin B12
1. Precorrin-8X methylmutase (PC8XM), EC 5.4.99.61
   H+ + Precorrin 8 => Hydrogenobyrinate  (cytosol)
   Genes: cobH
2. Precorrin 5 <=> Precorrin 6X (R05219), EC 2.1.1.152
   S-Adenosyl-L-methionine + H2O + Precorrin 5 => Acetate + S-Adenosyl-L-homocysteine + H+ + Precorrin 6A  (cytosol)
   Genes: PP_3763

Aromatic Compounds Degradation, Homogentisate pathway
1. L Phenylalanine tetrahydrobiopterinoxygen oxidoreductase  Tetrahydromonapterin (PHETHPTOX3)
   O2 + L-Phenylalanine + Tetrahydromonapterin => Dihydromonapterin + H2O + L-Tyrosine  (cytosol)
   Genes: phhA and phhB

Energy Metabolism
1. Rubredoxin oxidoreductase (RDXR_for)
   Nicotinamide adenine dinucleotide - reduced + 2 Rubredoxin oxidized => H+ + Nicotinamide adenine dinucleotide + 2 Rubredoxin reduced  (cytosol)
   Genes: PP_5371 or (rubA and alkT)
2. Rubredoxin oxidoreductase (RDXR_rev)
   H+ + Nicotinamide adenine dinucleotide + 2 Rubredoxin reduced => Nicotinamide adenine dinucleotide - reduced + 2 Rubredoxin oxidized  (cytosol)

Nucleotides
1. Sulfate adenylyltransferase (SADT), EC 2.7.7.4
   ATP + H+ + Sulfate => Adenosine 5'-phosphosulfate + Diphosphate  (cytosol)
   Genes: cysD and cysNC
2. Nucleoside-diphosphatase (dUDP) (NDP8), EC 3.6.1.23
   DUDP + H2O => DUMP + H+ + Phosphate  (cytosol)
   Genes: dut

Cofactor and Prosthetic Group Metabolism
1. Hydrogen peroxide reductase (thioredoxin) (THIORDXi), EC 1.11.1.15, 1.11.1.16
   Hydrogen peroxide + Reduced thioredoxin => 2 H2O + Oxidized thioredoxin  (cytosol)
   Genes: (PP_1235 and trxA) or (PP_1235 and trx) or (PP_1235 and trxC)

UREA CYCLE
1. Urease (UREA), EC 3.5.1.5
   H2O + 2 H+ + Urea => CO2 + 2 Ammonium  (cytosol)
   Genes: ureA and ureB and ureC and ureD and ureE and ureF and ureG and ureJ

Cofactor and Prosthetic Group Biosynthesis, Pantothenate and CoA Biosynthesis
1. ATP:pantetheine-4'-phosphate adenylyltransferase (APPAT), EC 2.7.7.3
   ATP + 2 H+ + Pantetheine 4'-phosphate => Dephospho-CoA + Diphosphate  (cytosol)
   Genes: coaD

Fructose and mannose metabolism
1. Mannose 1 phosphate guanylyltransferase (MAN1PT), EC 2.7.7.13
   GTP + H+ + D-Mannose 1-phosphate => GDP-D-mannose + Diphosphate  (cytosol)
   Genes: algA or PP_1776

Purine metabolism (De novo)
1. Phosphoribosylamine---glycine ligase (PPRGL), EC 6.3.4.13
   ATP + Glycine + 5-Phospho-beta-D-ribosylamine => ADP + N1-(5-Phospho-D-ribosyl)glycinamide + 2 H+ + Phosphate  (cytosol)
   Genes: purD

Alternate Carbon, Butanediol Metabolism
1. Acetoin dehydrogenase (ACTD2)
   R Acetoin + Coenzyme A + Nicotinamide adenine dinucleotide => Acetaldehyde + Acetyl-CoA + H+ + Nicotinamide adenine dinucleotide - reduced  (cytosol)
   Genes: acoA and acoB and acoC and PP_0556

Redox Metabolism
1. Aldehyde dehydrogenase  formaldehyde  NAD (ALDD1), EC 1.2.1.46
   Formaldehyde + H2O + Nicotinamide adenine dinucleotide => Formate + 2 H+ + Nicotinamide adenine dinucleotide - reduced  (cytosol)
   Genes: fdhA or ybdR

Biotin metabolism
1. Biotin acetyl CoA carboxylase ligase (BACCL), EC 6.3.4.10, 6.2.1.11, 6.3.4.15, 6.3.4.11, 6.3.4.9
   ATP + Biotin + H+ => Biotinyl 5 AMP + Diphosphate  (cytosol)
   Genes: birA

Phenylalanine metabolism
1. D Amino acid dehydrogenase  phe D (PHET)
   Flavin adenine dinucleotide oxidized + H2O + D-phenylalanine => Flavin adenine dinucleotide reduced + Ammonium + Phenylpyruvate  (cytosol)
   Genes: dadA-II or dadA-I or dauA

Pyrimidine metabolism
1. DCTP deaminase (DCTPD2), EC 3.5.4.13
   CTP + H2O + H+ => Ammonium + UTP  (cytosol)
   Genes: dcd

Benzoate degradation
1. 3-oxoadipyl-CoA thiolase (3OXCOAT), EC 2.3.1.16, 2.3.1.174
   Coenzyme A + 3-Oxoadipyl-CoA => Acetyl-CoA + Succinyl-CoA  (cytosol)
   Genes: paaJ or pcaF-I

Cofactor and Prosthetic Group Biosynthesis, Thiamine Metabolism
1. 4 hydroxy benzyl alcohol dehydrogenase (4HBADH_for)
   4-Hydroxy-benzyl alcohol + Nicotinamide adenine dinucleotide => 4-Hydroxybenzaldehyde + H+ + Nicotinamide adenine dinucleotide - reduced  (cytosol)
2. 4 hydroxy benzyl alcohol dehydrogenase (4HBADH_rev)
   4-Hydroxybenzaldehyde + H+ + Nicotinamide adenine dinucleotide - reduced => 4-Hydroxy-benzyl alcohol + Nicotinamide adenine dinucleotide  (cytosol)